One subsystem of iPC815 (BioModels BIOMD0000001082), a genome-scale metabolic model of an unnamed organism: 1 reaction and 3 genes.
The model assigns no subsystems; reactions are grouped by the KEGG pathway of their KEGG reaction, so a group may be only a fragment of its pathway.

1. Phenylalanine transaminase, EC 2.6.1.57, 2.6.1.5, 2.6.1.9, 2.6.1.1
   2-Oxoglutarate + L-Phenylalanine <=> L-Glutamate + Phenylpyruvate  (cytosol)
   Genes: aspC [YPO1410] or tyrB [YPO0322] or ilvE [YPO3899]

Subsystem: Tropane, piperidine and pyridine alkaloid biosynthesis